One subsystem of Lactobacillus paralimentarius strain KACC 12383 (Tjmoutinho/Lactobacillus), a genome-scale metabolic model of Companilactobacillus paralimentarius: 105 reactions and 128 genes.
The model file names no subsystems; reactions are grouped by the subsystem or pathway that their identifiers have in BiGG, VMH, KEGG or MetaCyc, so a group may be only a fragment of its pathway.

1. hydrogenase (ubiquinone-8: 2 protons), EC 1.18.99.1
   2 H+ [cytosol] + H2 [cytosol] + Ubiquinone-8 [cytosol] -> 2 H+ [extracellular] + Ubiquinol-8 [cytosol]
   Genes: 83526_._5_._peg_._1082

2. L-methionine R-oxide transport via ABC system
   H2O [cytosol] + ATP [cytosol] + L-methionine R-oxide [extracellular] -> ADP [cytosol] + Phosphate [cytosol] + H+ [cytosol] + L-methionine R-oxide [cytosol]
   Genes: (83526_._5_._peg_._2239 or 83526_._5_._peg_._2243) and 83526_._5_._peg_._2240

3. Lead (Pb+2) ABC transporter
   H2O [cytosol] + ATP [cytosol] + Pb [cytosol] -> ADP [cytosol] + Phosphate [cytosol] + H+ [cytosol] + Pb [extracellular]
   Genes: 83526_._5_._peg_._2158 or 83526_._5_._peg_._2407 or 83526_._5_._peg_._899 or 83526_._5_._peg_._967

4. oligopeptide-transporting ATPase, EC 3.6.3.23, 3.A.1.5.-
   H2O [cytosol] + ATP [cytosol] + L-alanylglycine [extracellular] -> ADP [cytosol] + Phosphate [cytosol] + H+ [cytosol] + L-alanylglycine [cytosol]
   Genes: (83526_._5_._peg_._1402 or 83526_._5_._peg_._681) or (83526_._5_._peg_._1404 or 83526_._5_._peg_._679) or (83526_._5_._peg_._1403 or 83526_._5_._peg_._682) or (83526_._5_._peg_._1406 or 83526_._5_._peg_._678)

5. Dipeptide transport via ABC system (ala-thr), EC 3.A.1.5.-
   H2O [cytosol] + ATP [cytosol] + ala-L-Thr-L [extracellular] -> ADP [cytosol] + Phosphate [cytosol] + H+ [cytosol] + ala-L-Thr-L [cytosol]
   Genes: (83526_._5_._peg_._1402 or 83526_._5_._peg_._681) or (83526_._5_._peg_._1404 or 83526_._5_._peg_._679) or (83526_._5_._peg_._1403 or 83526_._5_._peg_._682) or (83526_._5_._peg_._1406 or 83526_._5_._peg_._678)

6. Dipeptide transport via ABC system (ala-glu), EC 3.A.1.5.-
   H2O [cytosol] + ATP [cytosol] + ala-L-glu-L [extracellular] -> ADP [cytosol] + Phosphate [cytosol] + H+ [cytosol] + ala-L-glu-L [cytosol]
   Genes: (83526_._5_._peg_._1402 or 83526_._5_._peg_._681) or (83526_._5_._peg_._1404 or 83526_._5_._peg_._679) or (83526_._5_._peg_._1403 or 83526_._5_._peg_._682) or (83526_._5_._peg_._1406 or 83526_._5_._peg_._678)

7. salicin transport via PEP:Pyr PTS
   Phosphoenolpyruvate [cytosol] + Salicin [extracellular] <-> Pyruvate [cytosol] + Salicin-6P [cytosol]
   Genes: (83526_._5_._peg_._1310 or 83526_._5_._peg_._145 or 83526_._5_._peg_._1840 or 83526_._5_._peg_._211 or 83526_._5_._peg_._2208 or 83526_._5_._peg_._698 or 83526_._5_._peg_._866) and (83526_._5_._peg_._1310 or 83526_._5_._peg_._145 or 83526_._5_._peg_._1840 or 83526_._5_._peg_._211 or 83526_._5_._peg_._2208 or 83526_._5_._peg_._698 or 83526_._5_._peg_._866) and (83526_._5_._peg_._1310 or 83526_._5_._peg_._145 or 83526_._5_._peg_._1840 or 83526_._5_._peg_._211 or 83526_._5_._peg_._2208 or 83526_._5_._peg_._698 or 83526_._5_._peg_._866) and 83526_._5_._peg_._2167

8. D-glucosamine transport via PEP:Pyr PTS
   Phosphoenolpyruvate [cytosol] + GLUM [extracellular] <-> Pyruvate [cytosol] + D-Glucosamine phosphate [cytosol]
   Genes: 83526_._5_._peg_._2167

9. D-fructose transport via PEP:Pyr PTS
   Phosphoenolpyruvate [cytosol] + D-Fructose [extracellular] <-> Pyruvate [cytosol] + D-fructose-1-phosphate [cytosol]
   Genes: (83526_._5_._peg_._57 or 83526_._5_._peg_._982) and (83526_._5_._peg_._57 or 83526_._5_._peg_._982) and 83526_._5_._peg_._2167 and 83526_._5_._peg_._57

10. mannitol transport via PEP:Pyr PTS
   Phosphoenolpyruvate [cytosol] + D-Mannitol [extracellular] <-> Pyruvate [cytosol] + D-mannitol-1-phosphate [cytosol]
   Genes: 83526_._5_._peg_._2167

11. maltose transport via PEP:Pyr PTS
   Phosphoenolpyruvate [cytosol] + Maltose [extracellular] <-> Pyruvate [cytosol] + maltose-6-phosphate [cytosol]
   Genes: (83526_._5_._peg_._1873 or 83526_._5_._peg_._2337) and (83526_._5_._peg_._1873 or 83526_._5_._peg_._2337) and 83526_._5_._peg_._2167

12. sucrose transport via PEP:Pyr PTS
   Phosphoenolpyruvate [cytosol] + Sucrose [extracellular] <-> Pyruvate [cytosol] + 6-Phosphosucrose [cytosol]
   Genes: (83526_._5_._peg_._2028 or 83526_._5_._peg_._742) and (83526_._5_._peg_._2028 or 83526_._5_._peg_._742) and 83526_._5_._peg_._2167

13. Galactitol transport via PEP:Pyr PTS
   Phosphoenolpyruvate [cytosol] + Dulcose [extracellular] <-> Pyruvate [cytosol] + Galactitol 1-phosphate [cytosol]
   Genes: (83526_._5_._peg_._1004 or 83526_._5_._peg_._220) and (83526_._5_._peg_._221 or 83526_._5_._peg_._2583) and 83526_._5_._peg_._2167 and 83526_._5_._peg_._2582

14. N-Acetyl-D-glucosamine transport via PEP:Pyr PTS
   Phosphoenolpyruvate [cytosol] + N-Acetyl-D-glucosamine [extracellular] <-> Pyruvate [cytosol] + N-Acetyl-D-glucosamine 6-phosphate [cytosol]
   Genes: 83526_._5_._peg_._2167 and 83526_._5_._peg_._567 and 83526_._5_._peg_._567

15. arbutin transport via PEP:Pyr PTS
   Phosphoenolpyruvate [cytosol] + Ursin [extracellular] <-> Pyruvate [cytosol] + Arbutin-6P [cytosol]
   Genes: (83526_._5_._peg_._1310 or 83526_._5_._peg_._145 or 83526_._5_._peg_._1840 or 83526_._5_._peg_._211 or 83526_._5_._peg_._2208 or 83526_._5_._peg_._698 or 83526_._5_._peg_._866) and (83526_._5_._peg_._1310 or 83526_._5_._peg_._145 or 83526_._5_._peg_._1840 or 83526_._5_._peg_._211 or 83526_._5_._peg_._2208 or 83526_._5_._peg_._698 or 83526_._5_._peg_._866) and (83526_._5_._peg_._1310 or 83526_._5_._peg_._145 or 83526_._5_._peg_._1840 or 83526_._5_._peg_._211 or 83526_._5_._peg_._2208 or 83526_._5_._peg_._698 or 83526_._5_._peg_._866) and 83526_._5_._peg_._2167

16. D-sorbitol transport via PEP:Pyr PTS
   Phosphoenolpyruvate [cytosol] + Sorbitol [extracellular] <-> Pyruvate [cytosol] + Sorbitol 6-phosphate [cytosol]
   Genes: 83526_._5_._peg_._2167

17. D-mannose transport via PEP:Pyr PTS
   Phosphoenolpyruvate [cytosol] + D-Mannose [extracellular] <-> Pyruvate [cytosol] + D-mannose-6-phosphate [cytosol]
   Genes: (83526_._5_._peg_._2202 or 83526_._5_._peg_._575 or 83526_._5_._peg_._825 or 83526_._5_._peg_._829) or ((83526_._5_._peg_._2203 or 83526_._5_._peg_._574) and (83526_._5_._peg_._2333 or 83526_._5_._peg_._573) and 83526_._5_._peg_._2167 and 83526_._5_._peg_._573)

18. D-glucose transport via PEP:Pyr PTS
   D-Glucose [extracellular] + Phosphoenolpyruvate [cytosol] <-> Pyruvate [cytosol] + D-glucose-6-phosphate [cytosol]
   Genes: 83526_._5_._peg_._864 or (83526_._5_._peg_._2167 and 83526_._5_._peg_._864) or ((83526_._5_._peg_._1873 or 83526_._5_._peg_._2337) and (83526_._5_._peg_._1873 or 83526_._5_._peg_._2337))

19. trehalose transport via PEP:Pyr PTS
   Phosphoenolpyruvate [cytosol] + TRHL [extracellular] <-> Pyruvate [cytosol] + Trehalose 6-phosphate [cytosol]
   Genes: (83526_._5_._peg_._1835 or 83526_._5_._peg_._230 or 83526_._5_._peg_._2474 or 83526_._5_._peg_._976) and (83526_._5_._peg_._1835 or 83526_._5_._peg_._230 or 83526_._5_._peg_._2474 or 83526_._5_._peg_._976) and 83526_._5_._peg_._2167

20. cellobiose transport via PEP:Pyr PTS
   Phosphoenolpyruvate [cytosol] + CELB [extracellular] <-> Pyruvate [cytosol] + cellobiose 6-phoshate [cytosol]
   Genes: ((83526_._5_._peg_._1012 or 83526_._5_._peg_._1355 or 83526_._5_._peg_._1454 or 83526_._5_._peg_._1506 or 83526_._5_._peg_._1514 or 83526_._5_._peg_._18 or 83526_._5_._peg_._1805 or 83526_._5_._peg_._1830 or 83526_._5_._peg_._1902 or 83526_._5_._peg_._2184 or 83526_._5_._peg_._2353 or 83526_._5_._peg_._2464 or 83526_._5_._peg_._266 or 83526_._5_._peg_._39 or 83526_._5_._peg_._690 or 83526_._5_._peg_._693 or 83526_._5_._peg_._695 or 83526_._5_._peg_._700 or 83526_._5_._peg_._732 or 83526_._5_._peg_._8 or 83526_._5_._peg_._930 or 83526_._5_._peg_._993) and (83526_._5_._peg_._1507 or 83526_._5_._peg_._4)) or (83526_._5_._peg_._1505 or 83526_._5_._peg_._232 or 83526_._5_._peg_._3 or 83526_._5_._peg_._38)

21. Cadmium-translocating P-type ATPase, EC 3.6.3.3, 3.6.3.46, 3.A.3.-.-
   H2O [cytosol] + ATP [cytosol] + Cd2+ [cytosol] -> ADP [cytosol] + Phosphate [cytosol] + H+ [cytosol] + Cd2+ [extracellular]
   Genes: 83526_._5_._peg_._2158 or 83526_._5_._peg_._2407 or 83526_._5_._peg_._899 or 83526_._5_._peg_._967

22. ATP phosphohydrolase (glycerol-3-phosphate-importing), EC 3.6.3.20, 7.6.2.j
   H2O [cytosol] + ATP [cytosol] + Glycerol-3-phosphate [extracellular] -> ADP [cytosol] + Phosphate [cytosol] + H+ [cytosol] + Glycerol-3-phosphate [cytosol]
   Genes: 83526_._5_._peg_._786 or 83526_._5_._peg_._788 or 83526_._5_._peg_._787

23. H2Ot5
   H2O [cytosol] -> H2O [extracellular]

24. Na+/glutamate symport
   L-Glutamate [extracellular] + Na+ [extracellular] <-> L-Glutamate [cytosol] + Na+ [cytosol]
   Genes: 83526_._5_._peg_._630

25. L-arabinose transport via proton symport
   H+ [extracellular] + L-Arabinose [extracellular] <-> H+ [cytosol] + L-Arabinose [cytosol]
   Genes: 83526_._5_._peg_._1475

26. oligopeptide-transporting ATPase, EC 3.6.3.23, 3.A.1.5.-
   H2O [cytosol] + ATP [cytosol] + Cys-Gly [extracellular] -> ADP [cytosol] + Phosphate [cytosol] + H+ [cytosol] + Cys-Gly [cytosol]
   Genes: (83526_._5_._peg_._1402 or 83526_._5_._peg_._681) or (83526_._5_._peg_._1404 or 83526_._5_._peg_._679) or (83526_._5_._peg_._1403 or 83526_._5_._peg_._682) or (83526_._5_._peg_._1406 or 83526_._5_._peg_._678)

27. D-gluconate transport via proton symport, reversible
   H+ [extracellular] + GLCN [extracellular] <-> H+ [cytosol] + GLCN [cytosol]
   Genes: 83526_._5_._peg_._2457 or 83526_._5_._peg_._2469

28. Ammonia transport via diffusion
   NH3 [extracellular] <-> NH3 [cytosol]
   Genes: 83526_._5_._peg_._1097

29. arginine/ornithine antiporter
   L-Arginine [extracellular] + Ornithine [cytosol] <-> L-Arginine [cytosol] + Ornithine [extracellular]
   Genes: 83526_._5_._peg_._1567

30. hexanesulfonate transport via ABC system
   H2O [cytosol] + ATP [cytosol] + hexanesulfonate [extracellular] -> ADP [cytosol] + Phosphate [cytosol] + H+ [cytosol] + hexanesulfonate [cytosol]
   Genes: 83526_._5_._peg_._705

31. oligopeptide-transporting ATPase, EC 3.6.3.23, 3.A.1.5.-
   H2O [cytosol] + ATP [cytosol] + Gly-Met [extracellular] -> ADP [cytosol] + Phosphate [cytosol] + H+ [cytosol] + Gly-Met [cytosol]
   Genes: (83526_._5_._peg_._1402 or 83526_._5_._peg_._681) or (83526_._5_._peg_._1404 or 83526_._5_._peg_._679) or (83526_._5_._peg_._1403 or 83526_._5_._peg_._682) or (83526_._5_._peg_._1406 or 83526_._5_._peg_._678)

32. phosphate-transporting ATPase, EC 3.6.3.27, 3.A.1.7.-, 7.3.2.1
   H2O [cytosol] + ATP [cytosol] + Phosphate [extracellular] <-> ADP [cytosol] + 2 Phosphate [cytosol] + H+ [cytosol]
   Genes: (83526_._5_._peg_._2111 or 83526_._5_._peg_._2112 or 83526_._5_._peg_._561) and (83526_._5_._peg_._2113 or 83526_._5_._peg_._562) and (83526_._5_._peg_._2114 or 83526_._5_._peg_._563) and (83526_._5_._peg_._2115 or 83526_._5_._peg_._564)

33. nonpolar-amino-acid-transporting ATPase, EC 3.6.3.22
   H2O [cytosol] + ATP [cytosol] + L-Methionine [extracellular] -> ADP [cytosol] + Phosphate [cytosol] + L-Methionine [cytosol] + H+ [cytosol]
   Genes: (83526_._5_._peg_._2239 or 83526_._5_._peg_._2243) and 83526_._5_._peg_._2240

34. cytochrome oxidase bo3 (ubiquinol-8: 2.5 protons)
   0.5 O2 [cytosol] + 2.5 H+ [cytosol] + Ubiquinol-8 [cytosol] -> H2O [cytosol] + 2.5 H+ [extracellular] + Ubiquinone-8 [cytosol]
   Genes: 83526_._5_._peg_._1082 and 83526_._5_._peg_._1083

35. zinc transport via ABC system, EC 3.A.1.15.-, 7.2.2.s
   H2O [cytosol] + ATP [cytosol] + Zn2+ [extracellular] -> ADP [cytosol] + Phosphate [cytosol] + Zn2+ [cytosol] + H+ [cytosol]
   Genes: 83526_._5_._peg_._1052 or 83526_._5_._peg_._718

36. oligopeptide-transporting ATPase, EC 3.6.3.23, 3.A.1.5.-
   H2O [cytosol] + ATP [cytosol] + ala-L-asp-L [extracellular] -> ADP [cytosol] + Phosphate [cytosol] + H+ [cytosol] + ala-L-asp-L [cytosol]
   Genes: (83526_._5_._peg_._1402 or 83526_._5_._peg_._681) or (83526_._5_._peg_._1404 or 83526_._5_._peg_._679) or (83526_._5_._peg_._1403 or 83526_._5_._peg_._682) or (83526_._5_._peg_._1406 or 83526_._5_._peg_._678)

37. NADH dehydrogenase (demethylmenaquinone-8 & 2.8 protons), EC 1.6.5.3
   NADH [cytosol] + 3.8 H+ [cytosol] + 2-Demethylmenaquinone 8 [cytosol] <-> NAD [cytosol] + 2.8 H+ [extracellular] + 2-Demethylmenaquinol 8 [cytosol]
   Genes: 83526_._5_._peg_._953

38. ethanesulfonate transport via ABC system
   H2O [cytosol] + ATP [cytosol] + ethanesulfonate [extracellular] -> ADP [cytosol] + Phosphate [cytosol] + H+ [cytosol] + ethanesulfonate [cytosol]
   Genes: 83526_._5_._peg_._705

39. ATP phosphohydrolase (taurine-importing), EC 3.6.3.36, 3.A.1.17.-
   H2O [cytosol] + ATP [cytosol] + Taurine [extracellular] -> ADP [cytosol] + Phosphate [cytosol] + H+ [cytosol] + Taurine [cytosol]
   Genes: 83526_._5_._peg_._705

40. Gly-Phe ABC transporters, EC 3.A.1.5.-
   H2O [cytosol] + ATP [cytosol] + Gly-Phe [extracellular] -> ADP [cytosol] + Phosphate [cytosol] + H+ [cytosol] + Gly-Phe [cytosol]
   Genes: (83526_._5_._peg_._1402 or 83526_._5_._peg_._681) or (83526_._5_._peg_._1404 or 83526_._5_._peg_._679) or (83526_._5_._peg_._1403 or 83526_._5_._peg_._682) or (83526_._5_._peg_._1406 or 83526_._5_._peg_._678)

41. D-xylose transport in via proton symport
   H+ [extracellular] + Xylose [extracellular] <-> H+ [cytosol] + Xylose [cytosol]
   Genes: 83526_._5_._peg_._1475 or (83526_._5_._peg_._1399 or 83526_._5_._peg_._2195)

42. D-methionine transport via ABC system, EC 7.4.2.j
   H2O [cytosol] + ATP [cytosol] + D-Methionine [extracellular] -> ADP [cytosol] + Phosphate [cytosol] + H+ [cytosol] + D-Methionine [cytosol]
   Genes: (83526_._5_._peg_._2239 or 83526_._5_._peg_._2243) and 83526_._5_._peg_._2240

43. Butyro-betaine ABC transport
   H2O [cytosol] + ATP [cytosol] + Butyro-betaine [extracellular] -> ADP [cytosol] + Phosphate [cytosol] + H+ [cytosol] + Butyro-betaine [cytosol]
   Genes: (83526_._5_._peg_._1916 or 83526_._5_._peg_._2373) and (83526_._5_._peg_._1917 or 83526_._5_._peg_._2373) and 83526_._5_._peg_._2372

44. Gly-Cys ABC transporters, EC 3.A.1.5.-
   H2O [cytosol] + ATP [cytosol] + Gly-Cys [extracellular] -> ADP [cytosol] + Phosphate [cytosol] + H+ [cytosol] + Gly-Cys [cytosol]
   Genes: (83526_._5_._peg_._1402 or 83526_._5_._peg_._681) or (83526_._5_._peg_._1404 or 83526_._5_._peg_._679) or (83526_._5_._peg_._1403 or 83526_._5_._peg_._682) or (83526_._5_._peg_._1406 or 83526_._5_._peg_._678)

45. Xanthine ion-coupled transport, EC 2.A.40.-.-
   H+ [extracellular] + XAN [extracellular] <-> H+ [cytosol] + XAN [cytosol]
   Genes: 83526_._5_._peg_._13 or 83526_._5_._peg_._916

46. NADH dehydrogenase (ubiquinone-8 & 3.5 protons), EC 1.6.5.3
   NADH [cytosol] + 4.5 H+ [cytosol] + Ubiquinone-8 [cytosol] <-> NAD [cytosol] + 3.5 H+ [extracellular] + Ubiquinol-8 [cytosol]
   Genes: 83526_._5_._peg_._953

47. oligopeptide-transporting ATPase, EC 3.6.3.23, 3.A.1.5.-
   H2O [cytosol] + ATP [cytosol] + Gly-Gln [extracellular] -> ADP [cytosol] + Phosphate [cytosol] + H+ [cytosol] + Gly-Gln [cytosol]
   Genes: (83526_._5_._peg_._1402 or 83526_._5_._peg_._681) or (83526_._5_._peg_._1404 or 83526_._5_._peg_._679) or (83526_._5_._peg_._1403 or 83526_._5_._peg_._682) or (83526_._5_._peg_._1406 or 83526_._5_._peg_._678)

48. D-galactose transport in via proton symport
   H+ [extracellular] + Galactose [extracellular] <-> H+ [cytosol] + Galactose [cytosol]
   Genes: 83526_._5_._peg_._1475

49. monosaccharide-transporting ATPase, EC 3.6.3.17
   H2O [cytosol] + ATP [cytosol] + Thyminose [extracellular] -> ADP [cytosol] + Phosphate [cytosol] + H+ [cytosol] + Thyminose [cytosol]
   Genes: 83526_._5_._peg_._125 and 83526_._5_._peg_._126 and 83526_._5_._peg_._127

50. L-lactate reversible transport via proton symport
   H+ [extracellular] + L-Lactate [extracellular] <-> H+ [cytosol] + L-Lactate [cytosol]
   Genes: 83526_._5_._peg_._1572

51. Isethionate transport via ABC system
   H2O [cytosol] + ATP [cytosol] + Isethionate [extracellular] -> ADP [cytosol] + Phosphate [cytosol] + H+ [cytosol] + Isethionate [cytosol]
   Genes: 83526_._5_._peg_._705

52. butanesulfonate transport via ABC system
   H2O [cytosol] + ATP [cytosol] + butanesulfonate [extracellular] -> ADP [cytosol] + Phosphate [cytosol] + H+ [cytosol] + butanesulfonate [cytosol]
   Genes: 83526_._5_._peg_._705

53. L-lysine reversible transport via proton symport
   L-Lysine [extracellular] + H+ [extracellular] <-> L-Lysine [cytosol] + H+ [cytosol]
   Genes: 83526_._5_._peg_._1923

54. Glycine betaine transport via ABC system, EC 3.A.1.12.-
   H2O [cytosol] + ATP [cytosol] + BET [extracellular] -> ADP [cytosol] + Phosphate [cytosol] + H+ [cytosol] + BET [cytosol]
   Genes: ((83526_._5_._peg_._1916 or 83526_._5_._peg_._2373) and (83526_._5_._peg_._1917 or 83526_._5_._peg_._2373) and 83526_._5_._peg_._2372) or 83526_._5_._peg_._2372

55. Gly-Try ABC transporters, EC 3.A.1.5.-
   H2O [cytosol] + ATP [cytosol] + Gly-Tyr [extracellular] -> ADP [cytosol] + Phosphate [cytosol] + H+ [cytosol] + Gly-Tyr [cytosol]
   Genes: (83526_._5_._peg_._1402 or 83526_._5_._peg_._681) or (83526_._5_._peg_._1404 or 83526_._5_._peg_._679) or (83526_._5_._peg_._1403 or 83526_._5_._peg_._682) or (83526_._5_._peg_._1406 or 83526_._5_._peg_._678)

56. ATP phosphohydrolase (ferric-ion-transporting), EC 3.6.3.30, 7.2.2.e
   H2O [cytosol] + ATP [cytosol] + fe3 [extracellular] -> ADP [cytosol] + Phosphate [cytosol] + H+ [cytosol] + fe3 [cytosol]

57. Proton sodium antiport
   H+ [cytosol] + Na+ [extracellular] <-> H+ [extracellular] + Na+ [cytosol]
   Genes: 83526_._5_._peg_._545 or (83526_._5_._peg_._2098 or 83526_._5_._peg_._2290 or 83526_._5_._peg_._957) or (83526_._5_._peg_._2098 or 83526_._5_._peg_._2290 or 83526_._5_._peg_._957)

58. manganese transport in via proton symport, EC 2.A.55.-.-
   Mn2+ [extracellular] + H+ [extracellular] -> Mn2+ [cytosol] + H+ [cytosol]
   Genes: 83526_._5_._peg_._1768 or 83526_._5_._peg_._888

59. cobalt transport in/out via permease (no H+)
   Co2+ [cytosol] <-> Co2+ [extracellular]
   Genes: 83526_._5_._peg_._201

60. arsenobetaine transport in via ABC system
   H2O [cytosol] + ATP [cytosol] + ARSENOBETAINE [extracellular] -> ADP [cytosol] + Phosphate [cytosol] + H+ [cytosol] + ARSENOBETAINE [cytosol]
   Genes: (83526_._5_._peg_._1916 or 83526_._5_._peg_._2373) and (83526_._5_._peg_._1917 or 83526_._5_._peg_._2373) and 83526_._5_._peg_._2372

61. L-methionine S-oxide transport via ABC system
   H2O [cytosol] + ATP [cytosol] + L-Methionine S-oxide [extracellular] -> ADP [cytosol] + Phosphate [cytosol] + H+ [cytosol] + L-Methionine S-oxide [cytosol]
   Genes: (83526_._5_._peg_._2239 or 83526_._5_._peg_._2243) and 83526_._5_._peg_._2240

62. Mercury (Hg+2) ABC transporter
   H2O [cytosol] + ATP [cytosol] + Hg2+ [cytosol] -> ADP [cytosol] + Phosphate [cytosol] + H+ [cytosol] + Hg2+ [extracellular]
   Genes: 83526_._5_._peg_._2158 or 83526_._5_._peg_._2407 or 83526_._5_._peg_._899 or 83526_._5_._peg_._967

63. oligopeptide-transporting ATPase, EC 3.6.3.23, 3.A.1.5.-
   H2O [cytosol] + ATP [cytosol] + Ala-Leu [extracellular] -> ADP [cytosol] + Phosphate [cytosol] + H+ [cytosol] + Ala-Leu [cytosol]
   Genes: (83526_._5_._peg_._1402 or 83526_._5_._peg_._681) or (83526_._5_._peg_._1404 or 83526_._5_._peg_._679) or (83526_._5_._peg_._1403 or 83526_._5_._peg_._682) or (83526_._5_._peg_._1406 or 83526_._5_._peg_._678)

64. cysteate transport via ABC system
   H2O [cytosol] + ATP [cytosol] + L-Cysteate [extracellular] -> ADP [cytosol] + Phosphate [cytosol] + H+ [cytosol] + L-Cysteate [cytosol]
   Genes: 83526_._5_._peg_._705

65. oligopeptide-transporting ATPase, EC 3.6.3.23
   H2O [cytosol] + ATP [cytosol] + gly-asp-L [extracellular] -> ADP [cytosol] + Phosphate [cytosol] + H+ [cytosol] + gly-asp-L [cytosol]
   Genes: (83526_._5_._peg_._1402 or 83526_._5_._peg_._681) or (83526_._5_._peg_._1404 or 83526_._5_._peg_._679) or (83526_._5_._peg_._1403 or 83526_._5_._peg_._682) or (83526_._5_._peg_._1406 or 83526_._5_._peg_._678)

66. MOPS transport via ABC system
   H2O [cytosol] + ATP [cytosol] + MOPS [extracellular] -> ADP [cytosol] + Phosphate [cytosol] + H+ [cytosol] + MOPS [cytosol]
   Genes: 83526_._5_._peg_._705

67. Hypoxanthine ion-coupled transport
   H+ [extracellular] + HYXN [extracellular] <-> H+ [cytosol] + HYXN [cytosol]
   Genes: 83526_._5_._peg_._2495 or 83526_._5_._peg_._901

68. Crotono-betaine ABC transport
   H2O [cytosol] + ATP [cytosol] + crotonobetaine [extracellular] -> ADP [cytosol] + Phosphate [cytosol] + H+ [cytosol] + crotonobetaine [cytosol]
   Genes: (83526_._5_._peg_._1916 or 83526_._5_._peg_._2373) and (83526_._5_._peg_._1917 or 83526_._5_._peg_._2373) and 83526_._5_._peg_._2372

69. sulfoacetate transport via ABC system
   H2O [cytosol] + ATP [cytosol] + Sulfoacetate [extracellular] -> ADP [cytosol] + Phosphate [cytosol] + H+ [cytosol] + Sulfoacetate [cytosol]
   Genes: 83526_._5_._peg_._705

70. Dipeptide transport via ABC system (gly-pro-L), EC 3.A.1.5.-
   H2O [cytosol] + ATP [cytosol] + gly-pro-L [extracellular] -> ADP [cytosol] + Phosphate [cytosol] + H+ [cytosol] + gly-pro-L [cytosol]
   Genes: (83526_._5_._peg_._1402 or 83526_._5_._peg_._681) or (83526_._5_._peg_._1404 or 83526_._5_._peg_._679) or (83526_._5_._peg_._1403 or 83526_._5_._peg_._682) or (83526_._5_._peg_._1406 or 83526_._5_._peg_._678)

71. Gly-Leu ABC transporters, EC 3.A.1.5.-
   H2O [cytosol] + ATP [cytosol] + Gly-Leu [extracellular] -> ADP [cytosol] + Phosphate [cytosol] + H+ [cytosol] + Gly-Leu [cytosol]
   Genes: (83526_._5_._peg_._1402 or 83526_._5_._peg_._681) or (83526_._5_._peg_._1404 or 83526_._5_._peg_._679) or (83526_._5_._peg_._1403 or 83526_._5_._peg_._682) or (83526_._5_._peg_._1406 or 83526_._5_._peg_._678)

72. ABC-type manganese permease complex, EC 3.6.3.35, 3.A.1.15.-, 7.2.2.c
   H2O [cytosol] + ATP [cytosol] + Mn2+ [extracellular] -> ADP [cytosol] + Phosphate [cytosol] + Mn2+ [cytosol] + H+ [cytosol]
   Genes: 83526_._5_._peg_._1677 and 83526_._5_._peg_._1678 and 83526_._5_._peg_._1679

73. O2 transport via diffusion
   O2 [extracellular] <-> O2 [cytosol]

74. Dipeptide transport via ABC system (gly-glu)
   H2O [cytosol] + ATP [cytosol] + gly-glu-L [extracellular] -> ADP [cytosol] + Phosphate [cytosol] + H+ [cytosol] + gly-glu-L [cytosol]
   Genes: (83526_._5_._peg_._1402 or 83526_._5_._peg_._681) or (83526_._5_._peg_._1404 or 83526_._5_._peg_._679) or (83526_._5_._peg_._1403 or 83526_._5_._peg_._682) or (83526_._5_._peg_._1406 or 83526_._5_._peg_._678)

75. methanesulfonate transport via ABC system
   H2O [cytosol] + ATP [cytosol] + methanesulfonate [extracellular] -> ADP [cytosol] + Phosphate [cytosol] + H+ [cytosol] + methanesulfonate [cytosol]
   Genes: 83526_._5_._peg_._705

76. oligopeptide-transporting ATPase, EC 3.6.3.23, 3.A.1.5.-
   H2O [cytosol] + ATP [cytosol] + Ala-Gln [extracellular] -> ADP [cytosol] + Phosphate [cytosol] + H+ [cytosol] + Ala-Gln [cytosol]
   Genes: (83526_._5_._peg_._1402 or 83526_._5_._peg_._681) or (83526_._5_._peg_._1404 or 83526_._5_._peg_._679) or (83526_._5_._peg_._1403 or 83526_._5_._peg_._682) or (83526_._5_._peg_._1406 or 83526_._5_._peg_._678)

77. Uracil permease, EC 2.A.40.-.-
   H+ [extracellular] + Uracil [extracellular] <-> H+ [cytosol] + Uracil [cytosol]
   Genes: 83526_._5_._peg_._2589

78. Dipeptide transport via ABC system (met-ala), EC 3.A.1.5.-
   H2O [cytosol] + ATP [cytosol] + met-L-ala-L [extracellular] -> ADP [cytosol] + Phosphate [cytosol] + H+ [cytosol] + met-L-ala-L [cytosol]
   Genes: (83526_._5_._peg_._1402 or 83526_._5_._peg_._681) or (83526_._5_._peg_._1404 or 83526_._5_._peg_._679) or (83526_._5_._peg_._1403 or 83526_._5_._peg_._682) or (83526_._5_._peg_._1406 or 83526_._5_._peg_._678)

79. Dipeptide transport via ABC system (gly-asn), EC 3.A.1.5.-
   H2O [cytosol] + ATP [cytosol] + gly-asn-L [extracellular] -> ADP [cytosol] + Phosphate [cytosol] + H+ [cytosol] + gly-asn-L [cytosol]
   Genes: (83526_._5_._peg_._1402 or 83526_._5_._peg_._681) or (83526_._5_._peg_._1404 or 83526_._5_._peg_._679) or (83526_._5_._peg_._1403 or 83526_._5_._peg_._682) or (83526_._5_._peg_._1406 or 83526_._5_._peg_._678)

80. Potassium uptake, EC 1.A.1.-.-
   K+ [extracellular] <-> K+ [cytosol]
   Genes: 83526_._5_._peg_._2450

81. oligopeptide-transporting ATPase, EC 3.6.3.23, 3.A.1.5.-
   H2O [cytosol] + ATP [cytosol] + Ala-His [extracellular] -> ADP [cytosol] + Phosphate [cytosol] + H+ [cytosol] + Ala-His [cytosol]
   Genes: (83526_._5_._peg_._1402 or 83526_._5_._peg_._681) or (83526_._5_._peg_._1404 or 83526_._5_._peg_._679) or (83526_._5_._peg_._1403 or 83526_._5_._peg_._682) or (83526_._5_._peg_._1406 or 83526_._5_._peg_._678)

82. CO2 transporter via diffusion
   CO2 [extracellular] <-> CO2 [cytosol]

83. Thiamine transporter
   H+ [extracellular] + Thiamin [extracellular] -> H+ [cytosol] + Thiamin [cytosol]

84. Branched chain amino acid:H+ symporter (Isoleucine)
   H+ [extracellular] + L-Isoleucine [extracellular] -> H+ [cytosol] + L-Isoleucine [cytosol]

85. Octadecanoate transport via proton symport
   H+ [extracellular] + ocdca [extracellular] -> H+ [cytosol] + ocdca [cytosol]

86. L-tryptophan transport in via proton symport, EC 2.A.3.1.-
   L-Tryptophan [extracellular] + H+ [extracellular] -> L-Tryptophan [cytosol] + H+ [cytosol]

87. calcium transport in/out via proton antiporter, EC 2.A.19.-.-
   Ca2+ [extracellular] + H+ [cytosol] -> Ca2+ [cytosol] + H+ [extracellular]

88. riboflavin transport in via proton symport
   H+ [extracellular] + Riboflavin [extracellular] -> H+ [cytosol] + Riboflavin [cytosol]

89. folate transport via proton simport
   H+ [extracellular] + Folate [extracellular] -> H+ [cytosol] + Folate [cytosol]

90. spermidine transport via ABC system, EC 3.6.3.31
   H2O [cytosol] + ATP [cytosol] + Spermidine [extracellular] -> ADP [cytosol] + Phosphate [cytosol] + H+ [cytosol] + Spermidine [cytosol]

91. Heme transport via ABC system
   H2O [cytosol] + ATP [cytosol] + Heme [extracellular] -> ADP [cytosol] + Phosphate [cytosol] + Heme [cytosol] + H+ [cytosol]

92. NMN permease
   Nicotinamide ribonucleotide [extracellular] -> Nicotinamide ribonucleotide [cytosol]

93. Pantothenate sodium symporter
   PAN [extracellular] + Na+ [extracellular] -> PAN [cytosol] + Na+ [cytosol]

94. chlorideion transport out via diffusion
   Cl- [extracellular] -> Cl- [cytosol]

95. L-valine transport in via proton symport
   H+ [extracellular] + L-Valine [extracellular] -> H+ [cytosol] + L-Valine [cytosol]

96. sulfate transport in via proton symport, EC 2.A.53.-.-
   Sulfate [extracellular] + H+ [extracellular] -> Sulfate [cytosol] + H+ [cytosol]

97. Menaquinone transport
   Menaquinone 7 [extracellular] -> Menaquinone 7 [cytosol]

98. Copper transport via ABC system
   H2O [cytosol] + ATP [cytosol] + Cu2+ [extracellular] -> ADP [cytosol] + Phosphate [cytosol] + Cu2+ [cytosol] + H+ [cytosol]
   Genes: 83526_._5_._peg_._2158 or 83526_._5_._peg_._2407 or 83526_._5_._peg_._899 or 83526_._5_._peg_._967

99. Copper-transporting ATPase, EC 3.6.3.-, 3.6.3.4, 3.A.3.-.-
   H2O [cytosol] + ATP [cytosol] + Cu2+ [cytosol] -> ADP [cytosol] + Phosphate [cytosol] + Cu2+ [extracellular] + H+ [cytosol]
   Genes: 83526_._5_._peg_._2158 or 83526_._5_._peg_._2407 or 83526_._5_._peg_._899 or 83526_._5_._peg_._967

100. NADH dehydrogenase (menaquinone-8 & 2 protons), EC 1.6.5.3
   NADH [cytosol] + 3 H+ [cytosol] + Menaquinone 8 [cytosol] -> NAD [cytosol] + 2 H+ [extracellular] + Menaquinol 8 [cytosol]
   Genes: 83526_._5_._peg_._953

101. cytochrome oxidase bd (menaquinol-8: 2 protons)
   0.5 O2 [cytosol] + 2 H+ [cytosol] + Menaquinol 8 [cytosol] -> H2O [cytosol] + 2 H+ [extracellular] + Menaquinone 8 [cytosol]
   Genes: 83526_._5_._peg_._1082 or 83526_._5_._peg_._1083

102. Mg2+-importing ATPase, EC 3.6.3.2, 7.2.2.m
   H2O [cytosol] + ATP [cytosol] + Mg [extracellular] -> ADP [cytosol] + Phosphate [cytosol] + H+ [cytosol] + Mg [cytosol]

103. magnesium transport in/out via permease (no H+), EC 1.A.35.-.-
   Mg [cytosol] <-> Mg [extracellular]
   Genes: 83526_._5_._peg_._201

104. monosaccharide-transporting ATPase, EC 3.6.3.17
   H2O [cytosol] + ATP [cytosol] + D-Ribose [extracellular] -> ADP [cytosol] + Phosphate [cytosol] + H+ [cytosol] + D-Ribose [cytosol]
   Genes: (83526_._5_._peg_._125 and 83526_._5_._peg_._126 and 83526_._5_._peg_._127) or 83526_._5_._peg_._122

105. D-ribose transport out via ABC system, EC 3.A.1.2.-
   H2O [cytosol] + ATP [cytosol] + D-Ribose [cytosol] -> ADP [cytosol] + Phosphate [cytosol] + H+ [cytosol] + D-Ribose [extracellular]
   Genes: 83526_._5_._peg_._125 and 83526_._5_._peg_._126 and 83526_._5_._peg_._127

Genes: 83526_._5_._peg_._1082, 83526_._5_._peg_._2239, 83526_._5_._peg_._2243, 83526_._5_._peg_._2240, 83526_._5_._peg_._2158, 83526_._5_._peg_._2407, 83526_._5_._peg_._899, 83526_._5_._peg_._967, 83526_._5_._peg_._1402, 83526_._5_._peg_._681, 83526_._5_._peg_._1404, 83526_._5_._peg_._679, 83526_._5_._peg_._1403, 83526_._5_._peg_._682, 83526_._5_._peg_._1406, 83526_._5_._peg_._678, 83526_._5_._peg_._1310, 83526_._5_._peg_._145, 83526_._5_._peg_._1840, 83526_._5_._peg_._211, 83526_._5_._peg_._2208, 83526_._5_._peg_._698, 83526_._5_._peg_._866, 83526_._5_._peg_._2167, 83526_._5_._peg_._57, 83526_._5_._peg_._982, 83526_._5_._peg_._786, 83526_._5_._peg_._788, 83526_._5_._peg_._787, 83526_._5_._peg_._630, 83526_._5_._peg_._1475, 83526_._5_._peg_._2457, 83526_._5_._peg_._2469, 83526_._5_._peg_._1097, 83526_._5_._peg_._1567, 83526_._5_._peg_._705, 83526_._5_._peg_._1873, 83526_._5_._peg_._2337, 83526_._5_._peg_._2111, 83526_._5_._peg_._2112, 83526_._5_._peg_._561, 83526_._5_._peg_._2113, 83526_._5_._peg_._562, 83526_._5_._peg_._2114, 83526_._5_._peg_._563, 83526_._5_._peg_._2115, 83526_._5_._peg_._564, 83526_._5_._peg_._1083, 83526_._5_._peg_._1052, 83526_._5_._peg_._718, 83526_._5_._peg_._953, 83526_._5_._peg_._2028, 83526_._5_._peg_._742, 83526_._5_._peg_._1004, 83526_._5_._peg_._220, 83526_._5_._peg_._221, 83526_._5_._peg_._2583, 83526_._5_._peg_._2582, 83526_._5_._peg_._1399, 83526_._5_._peg_._2195, 83526_._5_._peg_._567, 83526_._5_._peg_._1916, 83526_._5_._peg_._2373, 83526_._5_._peg_._1917, 83526_._5_._peg_._2372, 83526_._5_._peg_._13, 83526_._5_._peg_._916, 83526_._5_._peg_._2202, 83526_._5_._peg_._575, 83526_._5_._peg_._825, 83526_._5_._peg_._829, 83526_._5_._peg_._2203, 83526_._5_._peg_._574, 83526_._5_._peg_._2333, 83526_._5_._peg_._573, 83526_._5_._peg_._125, 83526_._5_._peg_._126, 83526_._5_._peg_._127, 83526_._5_._peg_._1572, 83526_._5_._peg_._1923, 83526_._5_._peg_._545, 83526_._5_._peg_._2098, 83526_._5_._peg_._2290, 83526_._5_._peg_._957, 83526_._5_._peg_._1768, 83526_._5_._peg_._888, 83526_._5_._peg_._201, 83526_._5_._peg_._864, 83526_._5_._peg_._1835, 83526_._5_._peg_._230, 83526_._5_._peg_._2474, 83526_._5_._peg_._976, 83526_._5_._peg_._122, 83526_._5_._peg_._2495, 83526_._5_._peg_._901, 83526_._5_._peg_._1677, 83526_._5_._peg_._1678, 83526_._5_._peg_._1679, 83526_._5_._peg_._2589, 83526_._5_._peg_._2450, 83526_._5_._peg_._1012, 83526_._5_._peg_._1355, 83526_._5_._peg_._1454, 83526_._5_._peg_._1506, 83526_._5_._peg_._1514, 83526_._5_._peg_._18, 83526_._5_._peg_._1805, 83526_._5_._peg_._1830, 83526_._5_._peg_._1902, 83526_._5_._peg_._2184, 83526_._5_._peg_._2353, 83526_._5_._peg_._2464, 83526_._5_._peg_._266, 83526_._5_._peg_._39, 83526_._5_._peg_._690, 83526_._5_._peg_._693, 83526_._5_._peg_._695, 83526_._5_._peg_._700, 83526_._5_._peg_._732, 83526_._5_._peg_._8, 83526_._5_._peg_._930, 83526_._5_._peg_._993, 83526_._5_._peg_._1507, 83526_._5_._peg_._4, 83526_._5_._peg_._1505, 83526_._5_._peg_._232, 83526_._5_._peg_._3, 83526_._5_._peg_._38

Subsystem: Transport